Cardiolipin Biosynthesis CL(22:6(4Z,7Z,10Z,13Z,16Z,19Z)/16:0/20:5(5Z,8Z,11Z,14Z,17Z)/20:5(5Z,8Z,11Z,14Z,17Z)) (SMP0234335)

Organism: Homo sapiens
Category: Metabolite Pathway / Metabolic

Summary
Cardiolipin (CL) is an important component of the inner mitochondrial membrane where it constitutes about 20% of the total lipid composition. It is essential for the optimal function of numerous enzymes that are involved in mitochondrial energy metabolism (Wikipedia). Cardiolipin biosynthesis occurs mainly in the mitochondria, but there also exists an alternative synthesis route for CDP-diacylglycerol that takes place in the endoplasmic reticulum. This second route may supplement this pathway. All membrane-localized enzymes are coloured dark green in the image. First, dihydroxyacetone phosphate (or glycerone phosphate) from glycolysis is used by the cytosolic enzyme glycerol-3-phosphate dehydrogenase [NAD(+)] to synthesize sn-glycerol 3-phosphate. Second, the mitochondrial outer membrane enzyme glycerol-3-phosphate acyltransferase esterifies an acyl-group to the sn-1 position of sn-glycerol 3-phosphate to form 1-acyl-sn-glycerol 3-phosphate (lysophosphatidic acid or LPA). Third, the enzyme 1-acyl-sn-glycerol-3-phosphate acyltransferase converts LPA into phosphatidic acid (PA or 1,2-diacyl-sn-glycerol 3-phosphate) by esterifying an acyl-group to the sn-2 position of the glycerol backbone. PA is then transferred to the inner mitochondrial membrane to continue cardiolipin synthesis. Fourth, magnesium-dependent phosphatidate cytidylyltransferase catalyzes the conversion of PA into CDP-diacylglycerol. Fifth, CDP-diacylglycerol--glycerol-3-phosphate 3-phosphatidyltransferase synthesizes phosphatidylglycerophosphate (PGP). Sixth, phosphatidylglycerophosphatase and protein-tyrosine phosphatase dephosphorylates PGP to form phosphatidylglycerol (PG). Last, cardiolipin synthase catalyzes the synthesis of cardiolipin by transferring a phosphatidyl group from a second CDP-diacylglycerol to PG. It requires a divalent metal cation cofactor.

Reactions among these elements
1. Cytidine triphosphate + PA(22:6(4Z,7Z,10Z,13Z,16Z,19Z)/16:0) => Pyrophosphate + CDP-DG(22:6(4Z,7Z,10Z,13Z,16Z,19Z)/16:0); catalyst: Phosphatidate cytidylyltransferase 2 (CDS2)
2. Dihydroxyacetone phosphate + NADH => Glycerol 3-phosphate + NAD; catalyst: Glycerol-3-phosphate dehydrogenase [NAD(+)], cytoplasmic (GPD1)
3. CDP-DG(22:6(4Z,7Z,10Z,13Z,16Z,19Z)/16:0) + Glycerol 3-phosphate => PGP(22:6(4Z,7Z,10Z,13Z,16Z,19Z)/16:0) + Cytidine monophosphate; catalyst: CDP-diacylglycerol--glycerol-3-phosphate 3-phosphatidyltransferase, mitochondrial (PGS1)
4. Docosahexaenoyl-CoA + Glycerol 3-phosphate => Coenzyme A + LysoPA(22:6(4Z,7Z,10Z,13Z,16Z,19Z)/0:0); catalyst: Glycerol-3-phosphate acyltransferase (GPAM)

Proteins
Glycerol-3-phosphate dehydrogenase [NAD(+)], cytoplasmic (GPD1, P21695); 1-Acyl-sn-glycerol-3-phosphate acyltransferase epsilon (AGPAT5, Q9NUQ2); Phosphatidate cytidylyltransferase 2 (CDS2, O95674); CDP-diacylglycerol--glycerol-3-phosphate 3-phosphatidyltransferase, mitochondrial (PGS1, Q32NB8); Phosphatidylglycerophosphatase and protein-tyrosine phosphatase 1 (PTPMT1, Q8WUK0); Cardiolipin synthase (CRLS1, Q9UJA2); Glycerol-3-phosphate acyltransferase

Genes in the diagram
GPAM

Metabolites
CDP-DG(20:5(5Z,8Z,11Z,14Z,17Z)/20:5(5Z,8Z,11Z,14Z,17Z)); CDP-DG(22:6(4Z,7Z,10Z,13Z,16Z,19Z)/16:0); Coenzyme A; Cytidine monophosphate; Cytidine triphosphate; Dihydroxyacetone phosphate; Docosahexaenoyl-CoA; Glycerol 3-phosphate; Hydrogen Ion; LysoPA(22:6(4Z,7Z,10Z,13Z,16Z,19Z)/0:0); NAD; NADH; PA(22:6(4Z,7Z,10Z,13Z,16Z,19Z)/16:0); PG(16:0/16:0); PGP(22:6(4Z,7Z,10Z,13Z,16Z,19Z)/16:0); Phosphate; Pyrophosphate; Water

References
PMID 16678169, PMID 21173190, PMID 22409430, PMID 18238778, PMID 24549054, PMID 7772607, PMID 14702039, PMID 17974005